EMBL GEMs Aureimonas ureilytica DSM 18598 NBRC 106430: Anaplerotic Reactions
Organism: Aureimonas ureilytica DSM 18598 NBRC 106430
6 reactions and 9 genes.
The model file names no subsystems; reactions are grouped by the subsystem or pathway that their identifiers have in BiGG, VMH, KEGG or MetaCyc, so a group may be only a fragment of its pathway.

reaction | equation | compartment | EC | gene rule | PMID
Isocitrate lyase | Isocitrate → Glyoxylate + Succinate | cytosol | 4.1.3.1 | WP_019997742.1 | -
Malate synthase | Acetyl-CoA + Glyoxylate + H2O → CoA + H+ + L-Malate | cytosol | 2.3.3.9 | WP_019997534.1 | -
Malic enzyme (NADP) | L-Malate + NADP+ → CO2 + NADPH + Pyruvate | cytosol | 1.1.1.40 | WP_019995885.1 or WP_019998443.1 | -
Inorganic diphosphatase | H2O + Diphosphate → H+ + 2 Phosphate | cytosol | 3.6.1.1 | WP_019994815.1 or WP_019995228.1 or WP_019995352.1 or WP_081630976.1 | -
Inorganic triphosphatase | H2O + Inorganic triphosphate → H+ + Phosphate + Diphosphate | cytosol | 3.6.1.25 | WP_019995352.1 or WP_081630976.1 | -
Phosphoenolpyruvate carboxykinase | ATP + Oxaloacetate → ADP + CO2 + Phosphoenolpyruvate | cytosol | 4.1.1.49 | WP_019994919.1 | -

Genes: WP_019997742.1, WP_019997534.1, WP_019995885.1, WP_019998443.1, WP_019994815.1, WP_019995228.1, WP_019995352.1, WP_081630976.1, WP_019994919.1